D-arabinose degradation V in an organism or community that the file does not name
Subsystem of L_lactis_3A (DriesClose/Validation-PaRMMoSaHN), a genome-scale metabolic model of an organism or community that the file does not name. It holds 26 reactions and 4 genes.

- NAD + Glycerol ⇌ H+ + NADH + D-Glyceraldehyde in the cytosol. Glycerol:NAD+ oxidoreductase (EC 1.1.1.1), encoded by EABAIN_01540 or EABAIN_01890 or EABAIN_10490 or EABAIN_11850.
- NADP + Glycerol ⇌ H+ + NADPH + D-Glyceraldehyde in the cytosol. Glycerol:NADP+ oxidoreductase (EC 1.1.1.2), encoded by EABAIN_01540 or EABAIN_01890 or EABAIN_10490 or EABAIN_11850.
- NADP + Xylitol ⇌ H+ + NADPH + Xylose in the cytosol. Xylitol:NADP+ oxidoreductase (EC 1.1.1.21, 1.1.1.139), encoded by EABAIN_01540 or EABAIN_01890 or EABAIN_10490.
- NAD + L-Lyxitol ⇌ H+ + NADH + L-Arabinose in the cytosol. L-Arabitol:NAD+ 1-oxidoreductase (EC 1.1.1.21, 1.1.1.139), encoded by EABAIN_01540 or EABAIN_01890 or EABAIN_10490.
- NADP + L-Lyxitol ⇌ H+ + NADPH + L-Arabinose in the cytosol. L-Arabitol:NADP+ 1-oxidoreductase (EC 1.1.1.21, 1.1.1.139), encoded by EABAIN_01540 or EABAIN_01890 or EABAIN_10490.
- NADP + Sorbitol ⇌ H+ + D-Glucose + NADPH in the cytosol. D-Glucitol:NADP+ 1-oxidoreductase (EC 1.1.1.21, 1.1.1.139), encoded by EABAIN_01540 or EABAIN_01890 or EABAIN_10490.
- NADP + 1,2-Propanediol ⇌ H+ + NADPH + Lactaldehyde in the cytosol. Propane-1,2-diol:NAD+ 1-oxidoreductase (EC 1.1.1.21, 1.1.1.139), encoded by EABAIN_01540 or EABAIN_01890 or EABAIN_10490.
- NAD + Lactaldehyde ⇌ H+ + NADH + 2-Oxopropanal in the cytosol. Lactaldehyde:NAD+ 1-oxidoreductase (EC 1.1.1.21, 1.1.1.139), encoded by EABAIN_01540 or EABAIN_01890 or EABAIN_10490.
- NAD + D-Lactaldehyde ⇌ H+ + NADH + 2-Oxopropanal in the cytosol. (R)-Lactaldehyde:NAD+ oxidoreductase (EC 1.1.1.78), encoded by EABAIN_01540 or EABAIN_01890 or EABAIN_10490.
- NAD + L-Lactaldehyde ⇌ H+ + NADH + 2-Oxopropanal in the cytosol. Lactaldehyde:NAD+ 1-oxidoreductase (EC 1.1.1.21, 1.1.1.139), encoded by EABAIN_01540 or EABAIN_01890 or EABAIN_10490.
- NAD + Alditol ⇌ H+ + NADH + Aldose in the cytosol. Alditol:NAD+ 1-oxidoreductase (EC 1.1.1.21, 1.1.1.139), encoded by EABAIN_01540 or EABAIN_01890 or EABAIN_10490.
- NADP + Alditol ⇌ H+ + NADPH + Aldose in the cytosol. Alditol:NADP+ 1-oxidoreductase (EC 1.1.1.21, 1.1.1.139), encoded by EABAIN_01540 or EABAIN_01890 or EABAIN_10490.
- H+ + NADH + Galactose ⇌ NAD + Dulcose in the cytosol. galactitol:NAD+ 1-oxidoreductase (EC 1.1.1.21, 1.1.1.139), encoded by EABAIN_01540 or EABAIN_01890 or EABAIN_10490.
- H+ + NADPH + Galactose ⇌ NADP + Dulcose in the cytosol. galactitol:NADP+ 1-oxidoreductase (EC 1.1.1.21, 1.1.1.139), encoded by EABAIN_01540 or EABAIN_01890 or EABAIN_10490.
- H+ + NADH + beta D-Galactose ⇌ NAD + Dulcose in the cytosol. galactitol:NAD+ 1-oxidoreductase (EC 1.1.1.21, 1.1.1.139), encoded by EABAIN_01540 or EABAIN_01890 or EABAIN_10490.
- H+ + NADH + alpha-D-Galactose ⇌ NAD + Dulcose in the cytosol. galactitol:NAD+ 1-oxidoreductase (EC 1.1.1.21, 1.1.1.139), encoded by EABAIN_01540 or EABAIN_01890 or EABAIN_10490.
- H+ + NADPH + beta D-Galactose ⇌ NADP + Dulcose in the cytosol. galactitol:NADP+ 1-oxidoreductase (EC 1.1.1.21, 1.1.1.139), encoded by EABAIN_01540 or EABAIN_01890 or EABAIN_10490.
- H+ + NADPH + alpha-D-Galactose ⇌ NADP + Dulcose in the cytosol. galactitol:NADP+ 1-oxidoreductase (EC 1.1.1.21, 1.1.1.139), encoded by EABAIN_01540 or EABAIN_01890 or EABAIN_10490.
- NADP + Xylitol ⇌ H+ + NADPH + alpha-D-Xylose in the cytosol. xylitol:NADP+ oxidoreductase (EC 1.1.1.21, 1.1.1.139), encoded by EABAIN_01540 or EABAIN_01890 or EABAIN_10490.
- NADP + Xylitol ⇌ H+ + NADPH + beta-D-Xylose in the cytosol. xylitol:NADP+ oxidoreductase (EC 1.1.1.21, 1.1.1.139), encoded by EABAIN_01540 or EABAIN_01890 or EABAIN_10490.
- NAD + L-Lyxitol ⇌ H+ + NADH + beta-L-Arabinose in the cytosol. L-Arabitol:NAD+ 1-oxidoreductase (EC 1.1.1.21, 1.1.1.139), encoded by EABAIN_01540 or EABAIN_01890 or EABAIN_10490.
- NADP + L-Lyxitol ⇌ H+ + NADPH + beta-L-Arabinose in the cytosol. L-Arabitol:NADP+ 1-oxidoreductase (EC 1.1.1.21, 1.1.1.139), encoded by EABAIN_01540 or EABAIN_01890 or EABAIN_10490.
- NAD + L-Lyxitol ⇌ H+ + NADH + alpha-L-Arabinose in the cytosol. L-Arabitol:NAD+ 1-oxidoreductase (EC 1.1.1.21, 1.1.1.139), encoded by EABAIN_01540 or EABAIN_01890 or EABAIN_10490.
- NADP + L-Lyxitol ⇌ H+ + NADPH + alpha-L-Arabinose in the cytosol. L-Arabitol:NADP+ 1-oxidoreductase (EC 1.1.1.21, 1.1.1.139), encoded by EABAIN_01540 or EABAIN_01890 or EABAIN_10490.
- NADP + (2S)-propane-1,2-diol ⇌ H+ + NADPH + L-Lactaldehyde in the cytosol. Propane-1,2-diol:NAD+ 1-oxidoreductase (EC 1.1.1.21, 1.1.1.139), encoded by EABAIN_01540 or EABAIN_01890 or EABAIN_10490.
- NADP + (R)-1,2-Propanediol ⇌ H+ + NADPH + D-Lactaldehyde in the cytosol. Propane-1,2-diol:NAD+ 1-oxidoreductase (EC 1.1.1.21, 1.1.1.139), encoded by EABAIN_01540 or EABAIN_01890 or EABAIN_10490.

Genes: EABAIN_01540, EABAIN_01890, EABAIN_10490, EABAIN_11850